KBase model GCF_000143085.1: Transport, Inner Membrane
Organism: Nitrosococcus watsonii C-113
21 reactions and 12 genes.
The model file names no subsystems; reactions are grouped by the subsystem or pathway that their identifiers have in BiGG, VMH, KEGG or MetaCyc, so a group may be only a fragment of its pathway.

1. Urea transport via facilitate diffusion (rxn05667_c0)
   Urea [extracellular space] <-> Urea [cytosol]
   Genes: NWAT_RS01000

2. Cob(1)alamin transport via ABC system (rxn10147_c0), EC 3.6.3.33
   H2O [cytosol] + ATP [cytosol] + Cbl [extracellular space] -> ADP [cytosol] + Phosphate [cytosol] + H+ [cytosol] + Cbl [cytosol]
   Genes: NWAT_RS11135 and NWAT_RS08460

3. D-glucosamine transport via PEP:Pyr PTS (rxn05569_c0)
   Phosphoenolpyruvate [cytosol] + GLUM [extracellular space] <-> Pyruvate [cytosol] + D-Glucosamine phosphate [cytosol]
   Genes: NWAT_RS05875 and NWAT_RS07775 and NWAT_RS01420

4. D-fructose transport via PEP:Pyr PTS (rxn05560_c0)
   Phosphoenolpyruvate [cytosol] + D-Fructose [extracellular space] <-> Pyruvate [cytosol] + D-fructose-1-phosphate [cytosol]
   Genes: NWAT_RS05875 and NWAT_RS07775 and NWAT_RS01420

5. mannitol transport via PEP:Pyr PTS (rxn05617_c0)
   Phosphoenolpyruvate [cytosol] + D-Mannitol [extracellular space] <-> Pyruvate [cytosol] + D-mannitol-1-phosphate [cytosol]
   Genes: NWAT_RS05875 and NWAT_RS07775 and NWAT_RS01420

6. maltose transport via PEP:Pyr PTS (rxn05607_c0)
   Phosphoenolpyruvate [cytosol] + Maltose [extracellular space] <-> Pyruvate [cytosol] + maltose-6-phosphate [cytosol]
   Genes: NWAT_RS05875 and NWAT_RS07775 and NWAT_RS01420

7. sucrose transport via PEP:Pyr PTS (rxn05655_c0)
   Phosphoenolpyruvate [cytosol] + Sucrose [extracellular space] <-> Pyruvate [cytosol] + 6-Phosphosucrose [cytosol]
   Genes: NWAT_RS05875 and NWAT_RS07775 and NWAT_RS01420

8. Galactitol transport via PEP:Pyr PTS (rxn05567_c0)
   Phosphoenolpyruvate [cytosol] + Dulcose [extracellular space] <-> Pyruvate [cytosol] + Galactitol 1-phosphate [cytosol]
   Genes: NWAT_RS05875 and NWAT_RS07775 and NWAT_RS01420

9. N-Acetyl-D-glucosamine transport via PEP:Pyr PTS (rxn05485_c0)
   Phosphoenolpyruvate [cytosol] + N-Acetyl-D-glucosamine [extracellular space] <-> Pyruvate [cytosol] + N-Acetyl-D-glucosamine 6-phosphate [cytosol]
   Genes: NWAT_RS05875 and NWAT_RS07775 and NWAT_RS01420

10. arbutin transport via PEP:Pyr PTS (rxn05501_c0)
   Phosphoenolpyruvate [cytosol] + Ursin [extracellular space] <-> Pyruvate [cytosol] + Arbutin-6P [cytosol]
   Genes: NWAT_RS05875 and NWAT_RS07775 and NWAT_RS01420

11. D-sorbitol transport via PEP:Pyr PTS (rxn10184_c0)
   Phosphoenolpyruvate [cytosol] + Sorbitol [extracellular space] <-> Pyruvate [cytosol] + Sorbitol 6-phosphate [cytosol]
   Genes: NWAT_RS05875 and NWAT_RS07775 and NWAT_RS01420

12. D-mannose transport via PEP:Pyr PTS (rxn05610_c0)
   Phosphoenolpyruvate [cytosol] + D-Mannose [extracellular space] <-> Pyruvate [cytosol] + D-mannose-6-phosphate [cytosol]
   Genes: NWAT_RS05875 and NWAT_RS07775 and NWAT_RS01420

13. D-glucose transport via PEP:Pyr PTS (rxn05226_c0)
   D-Glucose [extracellular space] + Phosphoenolpyruvate [cytosol] <-> Pyruvate [cytosol] + D-glucose-6-phosphate [cytosol]
   Genes: NWAT_RS05875 and NWAT_RS07775 and NWAT_RS01420

14. trehalose transport via PEP:Pyr PTS (rxn02005_c0)
   Phosphoenolpyruvate [cytosol] + TRHL [extracellular space] <-> Pyruvate [cytosol] + Trehalose 6-phosphate [cytosol]
   Genes: NWAT_RS05875 and NWAT_RS07775 and NWAT_RS01420

15. Na+/glutamate symport (rxn05298_c0)
   L-Glutamate [extracellular space] + Na+ [extracellular space] <-> L-Glutamate [cytosol] + Na+ [cytosol]
   Genes: NWAT_RS06625

16. ATP phosphohydrolase (disaccharide-importing) (rxn05608_c0), EC 3.6.3.18
   H2O [cytosol] + ATP [cytosol] + Amylotriose [extracellular space] -> ADP [cytosol] + Phosphate [cytosol] + H+ [cytosol] + Amylotriose [cytosol]
   Genes: NWAT_RS01895 and NWAT_RS01900 and NWAT_RS01890

17. Maltose-ABC transport (rxn05170_c0), EC 3.6.3.18, 3.6.3.19, 3.A.1.1.-
   H2O [cytosol] + ATP [cytosol] + Maltose [extracellular space] -> ADP [cytosol] + Phosphate [cytosol] + H+ [cytosol] + Maltose [cytosol]
   Genes: NWAT_RS01890 or (NWAT_RS01900 and NWAT_RS01895)

18. Glycine betaine transport via ABC system (rxn05181_c0), EC 3.A.1.12.-
   H2O [cytosol] + ATP [cytosol] + BET [extracellular space] -> ADP [cytosol] + Phosphate [cytosol] + H+ [cytosol] + BET [cytosol]
   Genes: NWAT_RS12425 or NWAT_RS12420

19. nonpolar-amino-acid-transporting ATPase (rxn05165_c0), EC 3.6.3.22
   H2O [cytosol] + ATP [cytosol] + L-Proline [extracellular space] -> ADP [cytosol] + Phosphate [cytosol] + H+ [cytosol] + L-Proline [cytosol]
   Genes: NWAT_RS12425 or NWAT_RS12420

20. maltohexaose transport via ABC system (rxn10174_c0)
   H2O [cytosol] + ATP [cytosol] + Maltohexaose [extracellular space] -> ADP [cytosol] + Phosphate [cytosol] + H+ [cytosol] + Maltohexaose [cytosol]
   Genes: NWAT_RS01900 or NWAT_RS01895 or NWAT_RS01890

21. manganese transport in via proton symport (rxn05618_c0), EC 2.A.55.-.-
   Mn2+ [extracellular space] + H+ [extracellular space] -> Mn2+ [cytosol] + H+ [cytosol]